NAD metabolism in Klebsiella pneumoniae KCTC 2242
Subsystem of AGORA2 Klebsiella pneumoniae KCTC 2242, a genome-scale metabolic model of Klebsiella pneumoniae KCTC 2242, version 2.01. It holds 22 reactions and 31 genes.
Reactions are grouped by the subsystem they have in other AGORA2 strains.

1. L-aspartate oxidase, EC 1.4.3.16
   L-aspartate + H2O + O2 -> Hydrogen peroxide + Ammonium + Oxaloacetate  (cytoplasm)
   Genes: WP_004144357.1 or KPN2242_RS18355

2. L-aspartate oxidase, EC 1.4.3.16
   L-aspartate + Fumarate -> H+ + Iminoaspartate + Succinate  (cytoplasm)

3. quinolinate synthase, EC 4.1.99.-
   Dihydroxyacetone phosphate + Iminoaspartate -> 2 H2O + phosphate + quinolinate(2-)  (cytoplasm)
   Genes: WP_002895074.1 or KPN2242_RS06985

4. Nicotinate-Nucleotide Diphosphorylase (Carboxylating), EC 2.4.2.19
   2 H+ + 5-Phospho-alpha-D-ribose 1-diphosphate + quinolinate(2-) -> CO2 + Nicotinate D-ribonucleotide + Diphosphate  (cytoplasm)
   Genes: KPN2242_RS03175 or WP_002889733.1

5. Nicotinate-Nucleotide Adenylyltransferase, EC 2.7.7.1, 2.7.7.18
   ATP + H+ + Nicotinate D-ribonucleotide -> Deamino-NAD+ + Diphosphate  (cytoplasm)
   Genes: KPN2242_RS06540 or KPN2242_RS06540

6. NAD synthase (nh3), EC 6.3.1.5, 6.3.5.1
   ATP + Deamino-NAD+ + Ammonium -> AMP + H+ + NAD+ + Diphosphate  (cytoplasm)
   Genes: KPN2242_RS09740 or WP_004185139.1

7. NAD Synthase (Glutamine-Hydrolysing), EC 6.3.5.1
   ATP + Deamino-NAD+ + L-glutamine + H2O -> AMP + L-glutamate + H+ + NAD+ + Diphosphate  (cytoplasm)
   Genes: WP_004185139.1

8. Deamino-NAD+ Nucleotidohydrolase, EC 3.6.1.9
   Deamino-NAD+ + H2O <-> AMP + 2 H+ + Nicotinate D-ribonucleotide  (cytoplasm)
   Genes: WP_004181543.1

9. Nicotinate-nucleotide dimethylbenzimidazole phosphoribosyltransferase, EC 2.4.2.21
   5,6-Dimethylbenzimidazole + Nicotinate D-ribonucleotide -> N1-(5-Phospho-alpha-D-ribosyl)-5,6-dimethylbenzimidazole + H+ + Nicotinate  (cytoplasm)
   Genes: KPN2242_RS19735 or WP_004900253.1 or WP_004899355.1 or KPN2242_RS16070

10. NAPRTase, EC 2.4.2.11
   H+ + Nicotinate + 5-Phospho-alpha-D-ribose 1-diphosphate -> Nicotinate D-ribonucleotide + Diphosphate  (cytoplasm)
   Genes: KPN2242_RS08305 or WP_014599117.1

11. Nicotinate D-Ribonucleotide Phosphohydrolase, EC 3.1.3.-, 3.1.3.5
   H2O + Nicotinate D-ribonucleotide -> Nicotinate D-ribonucleoside + phosphate  (cytoplasm)
   Genes: KPN2242_RS04985 or KPN2242_RS25285

12. nucleotide phosphatase, EC 2.4.2.1
   H+ + Nicotinate + alpha-D-Ribose 1-phosphate <-> Nicotinate D-ribonucleoside + phosphate  (cytoplasm)
   Genes: KPN2242_RS02490 or WP_002887789.1

13. L-aspartate oxidase, EC 1.4.3.16
   L-aspartate + O2 -> Hydrogen peroxide + H+ + Iminoaspartate  (cytoplasm)
   Genes: WP_004144357.1 or KPN2242_RS18355

14. NAD diphosphatase, EC 3.6.1.22, 3.6.1.9
   H2O + NAD+ -> AMP + 2 H+ + NMN  (cytoplasm)
   Genes: WP_004181543.1

15. nicotinamide-nucleotide adenylyltransferase, EC 2.7.7.1, 2.7.7.18
   ATP + H+ + NMN -> NAD+ + Diphosphate  (cytoplasm)
   Genes: KPN2242_RS02515 or KPN2242_RS06540

16. NMN phosphatase, EC 3.1.3.2
   ADP + H+ + NMN -> ATP + N-Ribosylnicotinamide  (cytoplasm)
   Genes: KPN2242_RS02515 or KPN2242_RS02680

17. Purine-Nucleoside Phosphorylase, EC 2.4.2.-, 2.4.2.1
   phosphate + N-Ribosylnicotinamide <-> H+ + Nicotinamide + alpha-D-Ribose 1-phosphate  (cytoplasm)
   Genes: KPN2242_RS02490 or WP_002887789.1

18. nicotinamidase, EC 3.5.1.19
   H2O + Nicotinamide -> Nicotinate + Ammonium  (cytoplasm)
   Genes: KPN2242_RS09595 or WP_002898927.1

19. NAD Kinase, EC 2.7.1.23
   ATP + NAD+ -> ADP + H+ + NADP+  (cytoplasm)
   Genes: KPN2242_RS18555

20. NAD kinase (dTTP), EC 2.7.1.23
   dTTP + NAD+ -> dTDP + H+ + NADP+  (cytoplasm)
   Genes: KPN2242_RS18555

21. NADP phosphatase, EC 3.1.3.-, 3.1.3.1, 3.1.3.2
   H2O + NADP+ -> NAD+ + phosphate  (cytoplasm)
   Genes: WP_002911505.1

22. NAD(P) transhydrogenase (B-specific), EC 1.6.1.1
   NAD+ + NADPH <-> NADH + NADP+  (cytoplasm)
   Genes: KPN2242_RS25360 or WP_002883016.1 or KPN2242_RS10940 or KPN2242_RS10945 or WP_002903386.1

Genes: WP_004144357.1, KPN2242_RS18355, WP_004181543.1, KPN2242_RS18555, WP_002911505.1, KPN2242_RS09740, WP_004185139.1, KPN2242_RS08305, WP_014599117.1, KPN2242_RS02515, KPN2242_RS06540, KPN2242_RS02680, KPN2242_RS09595, WP_002898927.1, KPN2242_RS19735, WP_004900253.1, WP_004899355.1, KPN2242_RS16070, KPN2242_RS03175, WP_002889733.1, KPN2242_RS02490, WP_002887789.1, KPN2242_RS04985, KPN2242_RS25285, WP_002895074.1, KPN2242_RS06985, KPN2242_RS25360, WP_002883016.1, KPN2242_RS10940, KPN2242_RS10945, WP_002903386.1